Nucleotides in an organism or community that the file does not name
Subsystem of GCF_000349945.1 (allons42/eBiota), a genome-scale metabolic model of an organism or community that the file does not name. It holds 3 reactions and 5 genes.
The model file names no subsystems; reactions are grouped by the subsystem or pathway that their identifiers have in BiGG, VMH, KEGG or MetaCyc, so a group may be only a fragment of its pathway.

1. Adenylate kinase (CPK1)
   CMP + CTP <=> 2 CDP  (cytosol)
   Genes: WP_015436837.1

2. Adenylate kinase (CYTK2_1)
   CTP + DCMP <=> CDP + DCDP  (cytosol)
   Genes: WP_015436837.1

3. Sulfate adenylyltransferase (SADT), EC 2.7.7.4
   ATP + H+ + Sulfate => Adenosine 5'-phosphosulfate + Diphosphate  (cytosol)
   Genes: (WP_015437171.1 and WP_015437172.1) or (WP_015437864.1 and WP_015437865.1)

Genes: WP_015436837.1, WP_015437171.1, WP_015437172.1, WP_015437864.1, WP_015437865.1